AGORA2 Enterococcus faecium VAN 332: Pyrimidine synthesis
Organism: Enterococcus faecium VAN 332
22 reactions and 16 genes.

1. Carbamoyl-Phosphate Synthase (Glutamine-Hydrolysing) (CBPS), EC 6.3.5.5
   2 ATP + L-glutamine + Water + Bicarbonate → 2 ADP + Carbamoyl phosphate + L-glutamate + 2 proton + hydrogenphosphate  (cytosol)
   Genes: 1157468.3.1778_1.peg or 1157468.3.1779_4.peg

2. aspartate carbamoyltransferase (ASPCT), EC 2.1.3.2
   L-aspartate + Carbamoyl phosphate → N-Carbamoyl-L-aspartate + proton + hydrogenphosphate  (cytosol)
   Genes: 1157468.3.1781_5.peg

3. Dihydroorotase (DHORTS), EC 3.5.2.3
   (S)-dihydroorotate + Water ⇌ N-Carbamoyl-L-aspartate + proton  (cytosol)
   Genes: 1157468.3.1780_6.peg

4. CTP Synthase (Glutamine) (CTPS2), EC 6.3.4.2
   ATP + L-glutamine + Water + UTP → ADP + CTP + L-glutamate + 2 proton + hydrogenphosphate  (cytosol)
   Genes: 1157468.3.2408_19.peg

5. Fumarate dependent DHORD (DHORDfum), EC 1.3.98.1
   (S)-dihydroorotate + Fumarate → Orotate + Succinate  (cytosol)
   Genes: 1157468.3.1706_9.peg

6. Orotidine-5-phosphate pyrophosphate phosphoribosyltransferase (OROTPT), EC 2.4.2.10
   Orotate + 5-Phospho-alpha-D-ribose 1-diphosphate → Orotidine 5-phosphate + Diphosphate  (cytosol)
   Genes: 1157468.3.1774_13.peg

7. Orotidine-5-Phosphate Decarboxylase (OMPDC), EC 4.1.1.23
   proton + Orotidine 5-phosphate → Carbon dioxide + UMP  (cytosol)
   Genes: 1157468.3.1775_14.peg

8. Uridine Kinase (ATP:Uridine) (URIK1), EC 2.7.1.213, 2.7.1.48
   ATP + Uridine → ADP + proton + UMP  (cytosol)
   Genes: SKU_RS05095

9. cytidine kinase (dCTP:Cytidine) (URIK10), EC 2.7.1.48
   Cytidine + dCTP → CMP + dCDP + proton  (cytosol)
   Genes: SKU_RS05095

10. cytidine kinase (dUTP:Cytidine) (URIK11), EC 2.7.1.48
   Cytidine + dUTP → CMP + dUDP + proton  (cytosol)
   Genes: SKU_RS05095

11. cytidine kinase (dATP:Cytidine) (URIK12), EC 2.7.1.48
   Cytidine + dATP → CMP + dADP + proton  (cytosol)
   Genes: SKU_RS05095

12. cytidine kinase (dGTP:Cytidine) (URIK13), EC 2.7.1.48
   Cytidine + dGTP → CMP + dGDP + proton  (cytosol)
   Genes: SKU_RS05095

13. cytidine kinase (dTTP:Cytidine) (URIK14), EC 2.7.1.48
   Cytidine + dTTP → CMP + dTDP + proton  (cytosol)
   Genes: SKU_RS05095

14. uridine kinase (GTP:Uridine) (URIK2), EC 2.7.1.48
   GTP + Uridine → GDP + proton + UMP  (cytosol)
   Genes: SKU_RS05095

15. uridine kinase (ITP:Uridine) (URIK3), EC 2.7.1.48
   ITP(3-) + Uridine → proton + IDP(3-) + UMP  (cytosol)
   Genes: SKU_RS05095

16. uridine kinase (UTP:Uridine) (URIK4), EC 2.7.1.48
   Uridine + UTP → proton + UDP + UMP  (cytosol)
   Genes: SKU_RS05095

17. uridine kinase (dCTP:Uridine) (URIK5), EC 2.7.1.48
   dCTP + Uridine → dCDP + proton + UMP  (cytosol)
   Genes: SKU_RS05095

18. uridine kinase (dUTP:Uridine) (URIK6), EC 2.7.1.48
   dUTP + Uridine → dUDP + proton + UMP  (cytosol)
   Genes: SKU_RS05095

19. uridine kinase (dATP:Uridine) (URIK7), EC 2.7.1.48
   dATP + Uridine → dADP + proton + UMP  (cytosol)
   Genes: SKU_RS05095

20. uridine kinase (dGTP:Uridine) (URIK8), EC 2.7.1.48
   dGTP + Uridine → dGDP + proton + UMP  (cytosol)
   Genes: SKU_RS05095

21. uridine kinase (dTTP:Uridine) (URIK9), EC 2.7.1.48
   dTTP + Uridine → dTDP + proton + UMP  (cytosol)
   Genes: SKU_RS05095

22. yUMP synthetase (YUMPS), EC 4.2.1.70
   alpha-D-Ribose 5-phosphate + uracil ⇌ Water + Pseudouridine 5-phosphate  (cytosol)
   Genes: ((SKU_RS05845 or SKU_RS04695) and SKU_RS11235) or unknown genes and (SKU_RS08020 or SKU_RS05085) and SKU_RS12720 and SKU_RS13910)